Transport in Saccharomyces cerevisiae S288C (part 27 of 40)
Subsystem of modelSCE_Inulinase (edkerk/pcSecYeastSpecies), a genome-scale metabolic model of Saccharomyces cerevisiae S288C. It holds 9745 reactions and 290 genes.
The model file names no subsystems; reactions are grouped by the subsystem or pathway that their identifiers have in BiGG, VMH, KEGG or MetaCyc, so a group may be only a fragment of its pathway.

6491. YLR158C M8 GNG G4 mature HDSVII Vps1p Chc1p Clc1p
   H2O [cytoplasm] + GTP [cytoplasm] + YLR158C_M8_GNG_G4_mature [cell envelope] -> H+ [cytoplasm] + phosphate [cytoplasm] + GDP [cytoplasm] + YLR158C_folding [extracellular]

6492. r_0680_3_complex_formation
   YLR158C_folding [extracellular] -> r_0680_3_complex [cytoplasm]

6493. YLR160C Signal peptidase
   H2O [cytoplasm] + YLR160C_translocate_3 [cytoplasm] -> YLR160C [endoplasmic reticulum] + YLR160C_sp [endoplasmic reticulum]

6494. YLR160C_export sp to cytosol
   YLR160C_sp [endoplasmic reticulum] -> YLR160C_sp [cytoplasm]

6495. YLR160C_M9_Survaliancecplx formation of misfoled protein_Yos9p_Hrd1p_Hrd3p
   8 Ubiquitin_for_Transfer [cytoplasm] + YLR160C_M9_misf_G5 [endoplasmic reticulum] -> 8 Ubiquitin [cytoplasm] + YLR160C_M9_misf_G6 [cytoplasm]

6496. YLR160C M9 ERAD sec Dsk2p Rad23p Png1p Uba1p complex
   YLR160C_M9_misf_G6 [cytoplasm] -> 6 N-acetyl-alpha-D-glucosamine 1-phosphate [cytoplasm] + 21 D-mannose [endoplasmic reticulum] + YLR160C_misfolding [cytoplasm]

6497. YLR160C_M8_COPII_common_ERGLA_Sec12p_Sar1p_Sec23p_Sec24p_Erv29p COPII formation
   YLR160C_M8_COP_coated [endoplasmic reticulum] -> YLR160C_M8_COP_coated [cytoplasm]

6498. YLR160C_M8_COPII_common_ERGLA_Ypt1p_Uso1p_bug1p_Bet3p_Bet5p_Trs20p_Trs23p_Trs31p_Trs33p COPII fusion
   H2O [cytoplasm] + GTP [cytoplasm] + YLR160C_M8_COP_coated [cytoplasm] -> H+ [cytoplasm] + phosphate [cytoplasm] + GDP [cytoplasm] + YLR160C_M8 [Golgi]

6499. YLR160C M8 GNG G4 mature HDSVI Arf1p Pep12p Swa2p Chc1p Clc1p Apl4p Apl2p Apm1p Aps1p
   H2O [cytoplasm] + GTP [cytoplasm] + YLR160C_M8_GNG_G4_mature [Golgi] -> H+ [cytoplasm] + phosphate [cytoplasm] + GDP [cytoplasm] + YLR160C_M8_GNG_G4_mature [cell envelope]

6500. YLR160C M8 GNG G4 mature HDSVII Vps1p Chc1p Clc1p
   H2O [cytoplasm] + GTP [cytoplasm] + YLR160C_M8_GNG_G4_mature [cell envelope] -> H+ [cytoplasm] + phosphate [cytoplasm] + GDP [cytoplasm] + YLR160C_folding [extracellular]

6501. r_0680_4_complex_formation
   YLR160C_folding [extracellular] -> r_0680_4_complex [cytoplasm]

6502. Importing YLR164W into m
   YLR164W_peptide [cytoplasm] -> YLR164W_peptide [mitochondrion]

6503. export YLR164W subunit from m
   YLR164W_subunit [mitochondrion] -> YLR164W_subunit [cytoplasm]

6504. Importing YLR201C into m
   YLR201C_peptide [cytoplasm] -> YLR201C_peptide [mitochondrion]

6505. export YLR201C subunit from m
   YLR201C_subunit [mitochondrion] -> YLR201C_subunit [cytoplasm]

6506. YLR214W Signal peptidase
   H2O [cytoplasm] + YLR214W_translocate_3 [cytoplasm] -> YLR214W [endoplasmic reticulum] + YLR214W_sp [endoplasmic reticulum]

6507. YLR214W_export sp to cytosol
   YLR214W_sp [endoplasmic reticulum] -> YLR214W_sp [cytoplasm]

6508. YLR214W_M9_Survaliancecplx formation of misfoled protein_Yos9p_Hrd1p_Hrd3p
   8 Ubiquitin_for_Transfer [cytoplasm] + YLR214W_M9_misf_G5 [endoplasmic reticulum] -> 8 Ubiquitin [cytoplasm] + YLR214W_M9_misf_G6 [cytoplasm]

6509. YLR214W M9 ERAD sec Dsk2p Rad23p Png1p Uba1p complex
   YLR214W_M9_misf_G6 [cytoplasm] -> 6 N-acetyl-alpha-D-glucosamine 1-phosphate [cytoplasm] + 21 D-mannose [endoplasmic reticulum] + YLR214W_misfolding [cytoplasm]

6510. YLR214W_M8_COPII_common_ERGLA_Sec12p_Sar1p_Sec23p_Sec24p_Erv29p COPII formation
   YLR214W_M8_COP_coated [endoplasmic reticulum] -> YLR214W_M8_COP_coated [cytoplasm]

6511. YLR214W_M8_COPII_common_ERGLA_Ypt1p_Uso1p_bug1p_Bet3p_Bet5p_Trs20p_Trs23p_Trs31p_Trs33p COPII fusion
   H2O [cytoplasm] + GTP [cytoplasm] + YLR214W_M8_COP_coated [cytoplasm] -> H+ [cytoplasm] + phosphate [cytoplasm] + GDP [cytoplasm] + YLR214W_M8 [Golgi]

6512. YLR214W M8 GNG G4 mature LDSV Arf1p Sec3p Sec5p Sec6p Sec8p Sec10p Sec15p Exo70p Exo84p Sec4p Chc1p Clc1p
   H2O [cytoplasm] + GTP [cytoplasm] + YLR214W_M8_GNG_G4_mature [Golgi] -> H+ [cytoplasm] + phosphate [cytoplasm] + GDP [cytoplasm] + YLR214W_folding [cell envelope]

6513. r_4275_3_fwd_complex_formation
   YLR214W_folding [cell envelope] -> r_4275_3_fwd_complex [cytoplasm]

6514. r_4275_3_rvs_complex_formation
   YLR214W_folding [cell envelope] -> r_4275_3_rvs_complex [cytoplasm]

6515. YLR237W_Post_translation_PSTA_sec_BIP_NEFS_complex
   15 H2O [cytoplasm] + 15 ATP [cytoplasm] + YLR237W_translocate_3 [cytoplasm] -> 15 H+ [cytoplasm] + 15 phosphate [cytoplasm] + 15 ADP [cytoplasm] + YLR237W [endoplasmic reticulum]

6516. YLR237W_Survaliancecplx formation of misfoled protein_Yos9p_Hrd1p_Hrd3p
   8 Ubiquitin_for_Transfer [cytoplasm] + YLR237W_misf_G5 [endoplasmic reticulum] -> 8 Ubiquitin [cytoplasm] + YLR237W_misf_G6 [cytoplasm]

6517. YLR237W_COPII_common_ERGLA_Sec12p_Sar1p_Sec23p_Sec24p_Erv29p COPII formation
   YLR237W_COP_coated [endoplasmic reticulum] -> YLR237W_COP_coated [cytoplasm]

6518. YLR237W_COPII_common_ERGLA_Ypt1p_Uso1p_bug1p_Bet3p_Bet5p_Trs20p_Trs23p_Trs31p_Trs33p COPII fusion
   H2O [cytoplasm] + GTP [cytoplasm] + YLR237W_COP_coated [cytoplasm] -> H+ [cytoplasm] + phosphate [cytoplasm] + GDP [cytoplasm] + YLR237W [Golgi]

6519. YLR237W mature LDSV Arf1p Sec3p Sec5p Sec6p Sec8p Sec10p Sec15p Exo70p Exo84p Sec4p Chc1p Clc1p
   H2O [cytoplasm] + GTP [cytoplasm] + YLR237W_mature [Golgi] -> H+ [cytoplasm] + phosphate [cytoplasm] + GDP [cytoplasm] + YLR237W_folding [cell envelope]

6520. r_1270_1_complex_formation
   YLR237W_folding [cell envelope] -> r_1270_1_complex [cytoplasm]

6521. Importing YLR239C into m
   YLR239C_peptide [cytoplasm] -> YLR239C_peptide [mitochondrion]

6522. export YLR239C subunit from m
   YLR239C_subunit [mitochondrion] -> YLR239C_subunit [cytoplasm]

6523. YLR240W_Post_translation_PSTA_sec_BIP_NEFS_complex
   22 H2O [cytoplasm] + 22 ATP [cytoplasm] + YLR240W_translocate_3 [cytoplasm] -> 22 H+ [cytoplasm] + 22 phosphate [cytoplasm] + 22 ADP [cytoplasm] + YLR240W [endoplasmic reticulum]

6524. YLR240W_Survaliancecplx formation of misfoled protein_Yos9p_Hrd1p_Hrd3p
   8 Ubiquitin_for_Transfer [cytoplasm] + YLR240W_misf_G5 [endoplasmic reticulum] -> 8 Ubiquitin [cytoplasm] + YLR240W_misf_G6 [cytoplasm]

6525. YLR240W_COPII_common_ERGLA_Sec12p_Sar1p_Sec23p_Sec24p_Erv29p COPII formation
   YLR240W_COP_coated [endoplasmic reticulum] -> YLR240W_COP_coated [cytoplasm]

6526. YLR240W_COPII_common_ERGLA_Ypt1p_Uso1p_bug1p_Bet3p_Bet5p_Trs20p_Trs23p_Trs31p_Trs33p COPII fusion
   H2O [cytoplasm] + GTP [cytoplasm] + YLR240W_COP_coated [cytoplasm] -> H+ [cytoplasm] + phosphate [cytoplasm] + GDP [cytoplasm] + YLR240W [Golgi]

6527. YLR242C_Post_translation_PSTA_sec_BIP_NEFS_complex
   8 H2O [cytoplasm] + 8 ATP [cytoplasm] + YLR242C_translocate_3 [cytoplasm] -> 8 H+ [cytoplasm] + 8 phosphate [cytoplasm] + 8 ADP [cytoplasm] + YLR242C [endoplasmic reticulum]

6528. YLR242C M9 ERADM sec Sbh1p Sss1p Ssh1p Cdc48p Ubx2p Ufd1p Npl4p complex
   8 Ubiquitin_for_Transfer [cytoplasm] + YLR242C_M9_misf_G5 [endoplasmic reticulum] -> 8 Ubiquitin [cytoplasm] + YLR242C_M9_misf_G6 [cytoplasm]

6529. YLR242C M9 ERAD sec Dsk2p Rad23p Png1p Uba1p complex
   YLR242C_M9_misf_G6 [cytoplasm] -> 2 N-acetyl-alpha-D-glucosamine 1-phosphate [cytoplasm] + 7 D-mannose [endoplasmic reticulum] + YLR242C_misfolding [cytoplasm]

6530. YLR242C_M8_COPII_common_ERGLA_Sec12p_Sar1p_Sec23p_Sec24p_Erv29p COPII formation
   YLR242C_M8_COP_coated [endoplasmic reticulum] -> YLR242C_M8_COP_coated [cytoplasm]

6531. YLR242C_M8_COPII_common_ERGLA_Ypt1p_Uso1p_bug1p_Bet3p_Bet5p_Trs20p_Trs23p_Trs31p_Trs33p COPII fusion
   H2O [cytoplasm] + GTP [cytoplasm] + YLR242C_M8_COP_coated [cytoplasm] -> H+ [cytoplasm] + phosphate [cytoplasm] + GDP [cytoplasm] + YLR242C_M8 [Golgi]

6532. YLR242C M8 GNG G4 mature GLER COPI formation Arf1p Gea1p Gea2p Rer1p Erd2p Cop1p Sec26p Sec27p Sec21p Ret2p Sec28p Ret3p
   2 H2O [cytoplasm] + 2 GTP [cytoplasm] + YLR242C_M8_GNG_G4_mature [Golgi] -> 2 H+ [cytoplasm] + 2 phosphate [cytoplasm] + 2 GDP [cytoplasm] + YLR242C_M8_GNG_G4_mature_COPI_G1 [cytoplasm]

6533. YLR242C M8 GNG G4 mature GLER COPI uncoating and fission Rer1p Ret2p Cop1p Sec27p Sec21p Bet1p
   YLR242C_M8_GNG_G4_mature_COPI_G1 [cytoplasm] -> YLR242C_mature [endoplasmic reticulum]

6534. YLR242C_M8_GNG_G4_mature_GLER3_final demand
   YLR242C_mature [endoplasmic reticulum] -> YLR242C_folding [endoplasmic reticulum membrane]

6535. YLR244C_Post_translation_PSTA_sec_BIP_NEFS_complex
   10 H2O [cytoplasm] + 10 ATP [cytoplasm] + YLR244C_translocate_3 [cytoplasm] -> 10 H+ [cytoplasm] + 10 phosphate [cytoplasm] + 10 ADP [cytoplasm] + YLR244C [endoplasmic reticulum]

6536. YLR244C_Survaliancecplx formation of misfoled protein_Yos9p_Hrd1p_Hrd3p
   8 Ubiquitin_for_Transfer [cytoplasm] + YLR244C_misf_G5 [endoplasmic reticulum] -> 8 Ubiquitin [cytoplasm] + YLR244C_misf_G6 [cytoplasm]

6537. YLR244C_COPII_common_ERGLA_Sec12p_Sar1p_Sec23p_Sec24p_Erv29p COPII formation
   YLR244C_COP_coated [endoplasmic reticulum] -> YLR244C_COP_coated [cytoplasm]

6538. YLR244C_COPII_common_ERGLA_Ypt1p_Uso1p_bug1p_Bet3p_Bet5p_Trs20p_Trs23p_Trs31p_Trs33p COPII fusion
   H2O [cytoplasm] + GTP [cytoplasm] + YLR244C_COP_coated [cytoplasm] -> H+ [cytoplasm] + phosphate [cytoplasm] + GDP [cytoplasm] + YLR244C [Golgi]

6539. YLR244C mature CPYI Gga1p Gga2p Arf1p Apl4p Apl2p Apm1p Aps1p Chc1p Clc1p Pep12p Vps45p Vps5p Swa2p
   4 H2O [cytoplasm] + 4 GTP [cytoplasm] + YLR244C_mature [Golgi] -> 4 H+ [cytoplasm] + 4 phosphate [cytoplasm] + 4 GDP [cytoplasm] + YLR244C_mature_CPY_G1 [vacuole]

6540. YLR244C mature CPYII Vps4p Vps27p Apl6p Aps3p Apm3p Apl5p Vam3p
   H2O [cytoplasm] + ATP [cytoplasm] + YLR244C_mature_CPY_G1 [vacuole] -> H+ [cytoplasm] + phosphate [cytoplasm] + ADP [cytoplasm] + YLR244C_folding [vacuole]

6541. r_4156_2_fwd_complex_formation
   YLR244C_folding [vacuole] -> r_4156_2_fwd_complex [cytoplasm]

6542. r_4156_2_rvs_complex_formation
   YLR244C_folding [vacuole] -> r_4156_2_rvs_complex [cytoplasm]

6543. Importing YLR245C into n
   YLR245C_peptide [cytoplasm] -> YLR245C_peptide [nucleus]

6544. export YLR245C subunit from n
   YLR245C_subunit [nucleus] -> YLR245C_subunit [cytoplasm]

6545. Importing YLR258W into n
   YLR258W_peptide [cytoplasm] -> YLR258W_peptide [nucleus]

6546. export YLR258W subunit from n
   YLR258W_subunit [nucleus] -> YLR258W_subunit [cytoplasm]

6547. YLR260W_Post_translation_PSTA_sec_BIP_NEFS_complex
   17 H2O [cytoplasm] + 17 ATP [cytoplasm] + YLR260W_translocate_3 [cytoplasm] -> 17 H+ [cytoplasm] + 17 phosphate [cytoplasm] + 17 ADP [cytoplasm] + YLR260W [endoplasmic reticulum]

6548. YLR260W_Survaliancecplx formation of misfoled protein_Yos9p_Hrd1p_Hrd3p
   8 Ubiquitin_for_Transfer [cytoplasm] + YLR260W_misf_G5 [endoplasmic reticulum] -> 8 Ubiquitin [cytoplasm] + YLR260W_misf_G6 [cytoplasm]

6549. YLR260W_COPII_common_ERGLA_Sec12p_Sar1p_Sec23p_Sec24p_Erv29p COPII formation
   YLR260W_COP_coated [endoplasmic reticulum] -> YLR260W_COP_coated [cytoplasm]

6550. YLR260W_COPII_common_ERGLA_Ypt1p_Uso1p_bug1p_Bet3p_Bet5p_Trs20p_Trs23p_Trs31p_Trs33p COPII fusion
   H2O [cytoplasm] + GTP [cytoplasm] + YLR260W_COP_coated [cytoplasm] -> H+ [cytoplasm] + phosphate [cytoplasm] + GDP [cytoplasm] + YLR260W [Golgi]

6551. YLR260W mature transportFromGolgiToOthercompartment
   YLR260W_mature [Golgi] -> YLR260W_folding [Golgi membrane]

6552. r_1006_1_complex_formation
   YLR260W_folding [Golgi membrane] -> r_1006_1_complex [cytoplasm]

6553. r_1007_1_complex_formation
   YLR260W_folding [Golgi membrane] -> r_1007_1_complex [cytoplasm]

6554. Importing YLR284C into p
   YLR284C_peptide [cytoplasm] -> YLR284C_peptide [peroxisome]

6555. export YLR284C subunit from p
   YLR284C_subunit [peroxisome] -> YLR284C_subunit [cytoplasm]

6556. YLR286C Signal peptidase
   H2O [cytoplasm] + YLR286C_translocate_3 [cytoplasm] -> YLR286C [endoplasmic reticulum] + YLR286C_sp [endoplasmic reticulum]

6557. YLR286C_export sp to cytosol
   YLR286C_sp [endoplasmic reticulum] -> YLR286C_sp [cytoplasm]

6558. YLR286C_M9_Survaliancecplx formation of misfoled protein_Yos9p_Hrd1p_Hrd3p
   8 Ubiquitin_for_Transfer [cytoplasm] + YLR286C_M9_misf_G5 [endoplasmic reticulum] -> 8 Ubiquitin [cytoplasm] + YLR286C_M9_misf_G6 [cytoplasm]

6559. YLR286C M9 ERAD sec Dsk2p Rad23p Png1p Uba1p complex
   YLR286C_M9_misf_G6 [cytoplasm] -> 2 N-acetyl-alpha-D-glucosamine 1-phosphate [cytoplasm] + 7 D-mannose [endoplasmic reticulum] + YLR286C_misfolding [cytoplasm]

6560. YLR286C_M8_COPII_common_ERGLA_Sec12p_Sar1p_Sec23p_Sec24p_Erv29p COPII formation
   YLR286C_M8_COP_coated [endoplasmic reticulum] -> YLR286C_M8_COP_coated [cytoplasm]

6561. YLR286C_M8_COPII_common_ERGLA_Ypt1p_Uso1p_bug1p_Bet3p_Bet5p_Trs20p_Trs23p_Trs31p_Trs33p COPII fusion
   H2O [cytoplasm] + GTP [cytoplasm] + YLR286C_M8_COP_coated [cytoplasm] -> H+ [cytoplasm] + phosphate [cytoplasm] + GDP [cytoplasm] + YLR286C_M8 [Golgi]

6562. YLR286C M8 GNG G4 mature HDSVI Arf1p Pep12p Swa2p Chc1p Clc1p Apl4p Apl2p Apm1p Aps1p
   H2O [cytoplasm] + GTP [cytoplasm] + YLR286C_M8_GNG_G4_mature [Golgi] -> H+ [cytoplasm] + phosphate [cytoplasm] + GDP [cytoplasm] + YLR286C_M8_GNG_G4_mature [cell envelope]

6563. YLR286C M8 GNG G4 mature HDSVII Vps1p Chc1p Clc1p
   H2O [cytoplasm] + GTP [cytoplasm] + YLR286C_M8_GNG_G4_mature [cell envelope] -> H+ [cytoplasm] + phosphate [cytoplasm] + GDP [cytoplasm] + YLR286C_folding [extracellular]

6564. r_4331_2_fwd_complex_formation
   YLR286C_folding [extracellular] -> r_4331_2_fwd_complex [cytoplasm]

6565. r_4331_2_rvs_complex_formation
   YLR286C_folding [extracellular] -> r_4331_2_rvs_complex [cytoplasm]

6566. Importing YLR295C into m
   YLR295C_peptide [cytoplasm] -> YLR295C_peptide [mitochondrion]

6567. export YLR295C subunit from m
   YLR295C_subunit [mitochondrion] -> YLR295C_subunit [cytoplasm]

6568. YLR299W Signal peptidase
   H2O [cytoplasm] + YLR299W_translocate_3 [cytoplasm] -> YLR299W [endoplasmic reticulum] + YLR299W_sp [endoplasmic reticulum]

6569. YLR299W_export sp to cytosol
   YLR299W_sp [endoplasmic reticulum] -> YLR299W_sp [cytoplasm]

6570. YLR299W_M9_Survaliancecplx formation of misfoled protein_Yos9p_Hrd1p_Hrd3p
   8 Ubiquitin_for_Transfer [cytoplasm] + YLR299W_M9_misf_G5 [endoplasmic reticulum] -> 8 Ubiquitin [cytoplasm] + YLR299W_M9_misf_G6 [cytoplasm]

6571. YLR299W M9 ERAD sec Dsk2p Rad23p Png1p Uba1p complex
   YLR299W_M9_misf_G6 [cytoplasm] -> 12 N-acetyl-alpha-D-glucosamine 1-phosphate [cytoplasm] + 42 D-mannose [endoplasmic reticulum] + YLR299W_misfolding [cytoplasm]

6572. YLR299W_M8_COPII_common_ERGLA_Sec12p_Sar1p_Sec23p_Sec24p_Erv29p COPII formation
   YLR299W_M8_COP_coated [endoplasmic reticulum] -> YLR299W_M8_COP_coated [cytoplasm]

6573. YLR299W_M8_COPII_common_ERGLA_Ypt1p_Uso1p_bug1p_Bet3p_Bet5p_Trs20p_Trs23p_Trs31p_Trs33p COPII fusion
   H2O [cytoplasm] + GTP [cytoplasm] + YLR299W_M8_COP_coated [cytoplasm] -> H+ [cytoplasm] + phosphate [cytoplasm] + GDP [cytoplasm] + YLR299W_M8 [Golgi]

6574. YLR299W_M8_GNG_G4_mature_Direct vacuol transit pathway_Apl6p_Aps3p_Apm3p_Apl5p_Vam3p_Clc1p_Chc1p_Arf1p_Swa2p_Vps1p
   4 H2O [cytoplasm] + 4 GTP [cytoplasm] + YLR299W_M8_GNG_G4_mature [Golgi] -> 4 H+ [cytoplasm] + 4 phosphate [cytoplasm] + 4 GDP [cytoplasm] + YLR299W_folding [vacuolar membrane]

6575. r_0457_complex_formation
   YLR299W_folding [vacuolar membrane] -> r_0457_complex [cytoplasm]

6576. YLR300W Signal peptidase
   H2O [cytoplasm] + YLR300W_translocate_3 [cytoplasm] -> YLR300W [endoplasmic reticulum] + YLR300W_sp [endoplasmic reticulum]

6577. YLR300W_export sp to cytosol
   YLR300W_sp [endoplasmic reticulum] -> YLR300W_sp [cytoplasm]

6578. YLR300W_M9_Survaliancecplx formation of misfoled protein_Yos9p_Hrd1p_Hrd3p
   8 Ubiquitin_for_Transfer [cytoplasm] + YLR300W_M9_misf_G5 [endoplasmic reticulum] -> 8 Ubiquitin [cytoplasm] + YLR300W_M9_misf_G6 [cytoplasm]

6579. YLR300W M9 ERAD sec Dsk2p Rad23p Png1p Uba1p complex
   YLR300W_M9_misf_G6 [cytoplasm] -> 4 N-acetyl-alpha-D-glucosamine 1-phosphate [cytoplasm] + 14 D-mannose [endoplasmic reticulum] + YLR300W_misfolding [cytoplasm]

6580. YLR300W_M8_COPII_common_ERGLA_Sec12p_Sar1p_Sec23p_Sec24p_Erv29p COPII formation
   YLR300W_M8_COP_coated [endoplasmic reticulum] -> YLR300W_M8_COP_coated [cytoplasm]

6581. YLR300W_M8_COPII_common_ERGLA_Ypt1p_Uso1p_bug1p_Bet3p_Bet5p_Trs20p_Trs23p_Trs31p_Trs33p COPII fusion
   H2O [cytoplasm] + GTP [cytoplasm] + YLR300W_M8_COP_coated [cytoplasm] -> H+ [cytoplasm] + phosphate [cytoplasm] + GDP [cytoplasm] + YLR300W_M8 [Golgi]

6582. YLR300W M8 GNG G4 mature HDSVI Arf1p Pep12p Swa2p Chc1p Clc1p Apl4p Apl2p Apm1p Aps1p
   H2O [cytoplasm] + GTP [cytoplasm] + YLR300W_M8_GNG_G4_mature [Golgi] -> H+ [cytoplasm] + phosphate [cytoplasm] + GDP [cytoplasm] + YLR300W_M8_GNG_G4_mature [cell envelope]

6583. YLR300W M8 GNG G4 mature HDSVII Vps1p Chc1p Clc1p
   H2O [cytoplasm] + GTP [cytoplasm] + YLR300W_M8_GNG_G4_mature [cell envelope] -> H+ [cytoplasm] + phosphate [cytoplasm] + GDP [cytoplasm] + YLR300W_folding [extracellular]

6584. r_0370_3_complex_formation
   YLR300W_folding [extracellular] -> r_0370_3_complex [cytoplasm]

6585. YLR305C_Post_translation_PSTA_sec_BIP_NEFS_complex
   48 H2O [cytoplasm] + 48 ATP [cytoplasm] + YLR305C_translocate_3 [cytoplasm] -> 48 H+ [cytoplasm] + 48 phosphate [cytoplasm] + 48 ADP [cytoplasm] + YLR305C [endoplasmic reticulum]

6586. YLR305C_Survaliancecplx formation of misfoled protein_Yos9p_Hrd1p_Hrd3p
   8 Ubiquitin_for_Transfer [cytoplasm] + YLR305C_misf_G5 [endoplasmic reticulum] -> 8 Ubiquitin [cytoplasm] + YLR305C_misf_G6 [cytoplasm]

6587. YLR305C_COPII_common_ERGLA_Sec12p_Sar1p_Sec23p_Sec24p_Erv29p COPII formation
   YLR305C_COP_coated [endoplasmic reticulum] -> YLR305C_COP_coated [cytoplasm]

6588. YLR305C_COPII_common_ERGLA_Ypt1p_Uso1p_bug1p_Bet3p_Bet5p_Trs20p_Trs23p_Trs31p_Trs33p COPII fusion
   H2O [cytoplasm] + GTP [cytoplasm] + YLR305C_COP_coated [cytoplasm] -> H+ [cytoplasm] + phosphate [cytoplasm] + GDP [cytoplasm] + YLR305C [Golgi]

6589. YLR305C mature LDSV Arf1p Sec3p Sec5p Sec6p Sec8p Sec10p Sec15p Exo70p Exo84p Sec4p Chc1p Clc1p
   H2O [cytoplasm] + GTP [cytoplasm] + YLR305C_mature [Golgi] -> H+ [cytoplasm] + phosphate [cytoplasm] + GDP [cytoplasm] + YLR305C_folding [cell envelope]

6590. r_2820_2_complex_formation
   YLR305C_folding [cell envelope] -> r_2820_2_complex [cytoplasm]

6591. r_2821_2_complex_formation
   YLR305C_folding [cell envelope] -> r_2821_2_complex [cytoplasm]

6592. r_2822_2_complex_formation
   YLR305C_folding [cell envelope] -> r_2822_2_complex [cytoplasm]

6593. r_2823_2_complex_formation
   YLR305C_folding [cell envelope] -> r_2823_2_complex [cytoplasm]

6594. r_2824_2_complex_formation
   YLR305C_folding [cell envelope] -> r_2824_2_complex [cytoplasm]

6595. r_2825_2_complex_formation
   YLR305C_folding [cell envelope] -> r_2825_2_complex [cytoplasm]

6596. r_2826_2_complex_formation
   YLR305C_folding [cell envelope] -> r_2826_2_complex [cytoplasm]

6597. r_2827_2_complex_formation
   YLR305C_folding [cell envelope] -> r_2827_2_complex [cytoplasm]

6598. YLR307W Signal peptidase
   H2O [cytoplasm] + YLR307W_translocate_3 [cytoplasm] -> YLR307W [endoplasmic reticulum] + YLR307W_sp [endoplasmic reticulum]

6599. YLR307W_export sp to cytosol
   YLR307W_sp [endoplasmic reticulum] -> YLR307W_sp [cytoplasm]

6600. YLR307W_M9_Survaliancecplx formation of misfoled protein_Yos9p_Hrd1p_Hrd3p
   8 Ubiquitin_for_Transfer [cytoplasm] + YLR307W_M9_misf_G5 [endoplasmic reticulum] -> 8 Ubiquitin [cytoplasm] + YLR307W_M9_misf_G6 [cytoplasm]

6601. YLR307W M9 ERAD sec Dsk2p Rad23p Png1p Uba1p complex
   YLR307W_M9_misf_G6 [cytoplasm] -> 8 N-acetyl-alpha-D-glucosamine 1-phosphate [cytoplasm] + 28 D-mannose [endoplasmic reticulum] + YLR307W_misfolding [cytoplasm]

6602. YLR307W_M8_COPII_common_ERGLA_Sec12p_Sar1p_Sec23p_Sec24p_Erv29p COPII formation
   YLR307W_M8_COP_coated [endoplasmic reticulum] -> YLR307W_M8_COP_coated [cytoplasm]

6603. YLR307W_M8_COPII_common_ERGLA_Ypt1p_Uso1p_bug1p_Bet3p_Bet5p_Trs20p_Trs23p_Trs31p_Trs33p COPII fusion
   H2O [cytoplasm] + GTP [cytoplasm] + YLR307W_M8_COP_coated [cytoplasm] -> H+ [cytoplasm] + phosphate [cytoplasm] + GDP [cytoplasm] + YLR307W_M8 [Golgi]

6604. YLR307W M8 GNG G4 mature transportFromGolgiToOthercompartment
   YLR307W_M8_GNG_G4_mature [Golgi] -> YLR307W_folding [cytoplasm]

6605. YLR308W Signal peptidase
   H2O [cytoplasm] + YLR308W_translocate_3 [cytoplasm] -> YLR308W [endoplasmic reticulum] + YLR308W_sp [endoplasmic reticulum]

6606. YLR308W_export sp to cytosol
   YLR308W_sp [endoplasmic reticulum] -> YLR308W_sp [cytoplasm]

6607. YLR308W_M9_Survaliancecplx formation of misfoled protein_Yos9p_Hrd1p_Hrd3p
   8 Ubiquitin_for_Transfer [cytoplasm] + YLR308W_M9_misf_G5 [endoplasmic reticulum] -> 8 Ubiquitin [cytoplasm] + YLR308W_M9_misf_G6 [cytoplasm]

6608. YLR308W M9 ERAD sec Dsk2p Rad23p Png1p Uba1p complex
   YLR308W_M9_misf_G6 [cytoplasm] -> 10 N-acetyl-alpha-D-glucosamine 1-phosphate [cytoplasm] + 35 D-mannose [endoplasmic reticulum] + YLR308W_misfolding [cytoplasm]

6609. YLR308W_M8_COPII_common_ERGLA_Sec12p_Sar1p_Sec23p_Sec24p_Erv29p COPII formation
   YLR308W_M8_COP_coated [endoplasmic reticulum] -> YLR308W_M8_COP_coated [cytoplasm]

6610. YLR308W_M8_COPII_common_ERGLA_Ypt1p_Uso1p_bug1p_Bet3p_Bet5p_Trs20p_Trs23p_Trs31p_Trs33p COPII fusion
   H2O [cytoplasm] + GTP [cytoplasm] + YLR308W_M8_COP_coated [cytoplasm] -> H+ [cytoplasm] + phosphate [cytoplasm] + GDP [cytoplasm] + YLR308W_M8 [Golgi]

6611. YLR308W M8 GNG G4 mature transportFromGolgiToOthercompartment
   YLR308W_M8_GNG_G4_mature [Golgi] -> YLR308W_folding [cytoplasm]

6612. Importing YLR328W into n
   YLR328W_peptide [cytoplasm] -> YLR328W_peptide [nucleus]

6613. export YLR328W subunit from n
   YLR328W_subunit [nucleus] -> YLR328W_subunit [cytoplasm]

6614. Importing YLR342W into m
   YLR342W_peptide [cytoplasm] -> YLR342W_peptide [mitochondrion]

6615. export YLR342W subunit from m
   YLR342W_subunit [mitochondrion] -> YLR342W_subunit [cytoplasm]

6616. Importing YLR348C into m
   YLR348C_peptide [cytoplasm] -> YLR348C_peptide [mitochondrion]

6617. export YLR348C subunit from m
   YLR348C_subunit [mitochondrion] -> YLR348C_subunit [cytoplasm]

6618. Importing YLR354C into n
   YLR354C_peptide [cytoplasm] -> YLR354C_peptide [nucleus]

6619. export YLR354C subunit from n
   YLR354C_subunit [nucleus] -> YLR354C_subunit [cytoplasm]

6620. Importing YLR355C into m
   YLR355C_peptide [cytoplasm] -> YLR355C_peptide [mitochondrion]

6621. export YLR355C subunit from m
   YLR355C_subunit [mitochondrion] -> YLR355C_subunit [cytoplasm]

6622. YLR372W_Post_translation_PSTA_sec_BIP_NEFS_complex
   9 H2O [cytoplasm] + 9 ATP [cytoplasm] + YLR372W_translocate_3 [cytoplasm] -> 9 H+ [cytoplasm] + 9 phosphate [cytoplasm] + 9 ADP [cytoplasm] + YLR372W [endoplasmic reticulum]

6623. YLR372W_ERADM_sec_Sbh1p_Sss1p_Ssh1p_Cdc48p_Ubx2p_Ufd1p_Npl4p_complex
   8 Ubiquitin_for_Transfer [cytoplasm] + YLR372W_misf_G5 [endoplasmic reticulum] -> 8 Ubiquitin [cytoplasm] + YLR372W_misf_G6 [cytoplasm]

6624. YLR372W_COPII_common_ERGLA_Sec12p_Sar1p_Sec23p_Sec24p_Erv29p COPII formation
   YLR372W_COP_coated [endoplasmic reticulum] -> YLR372W_COP_coated [cytoplasm]

6625. YLR372W_COPII_common_ERGLA_Ypt1p_Uso1p_bug1p_Bet3p_Bet5p_Trs20p_Trs23p_Trs31p_Trs33p COPII fusion
   H2O [cytoplasm] + GTP [cytoplasm] + YLR372W_COP_coated [cytoplasm] -> H+ [cytoplasm] + phosphate [cytoplasm] + GDP [cytoplasm] + YLR372W [Golgi]

6626. YLR372W mature GLER COPI formation Arf1p Gea1p Gea2p Rer1p Erd2p Cop1p Sec26p Sec27p Sec21p Ret2p Sec28p Ret3p
   2 H2O [cytoplasm] + 2 GTP [cytoplasm] + YLR372W_mature [Golgi] -> 2 H+ [cytoplasm] + 2 phosphate [cytoplasm] + 2 GDP [cytoplasm] + YLR372W_mature_COPI_G1 [cytoplasm]

6627. YLR372W mature GLER COPI uncoating and fission Rer1p Ret2p Cop1p Sec27p Sec21p Bet1p
   YLR372W_mature_COPI_G1 [cytoplasm] -> YLR372W_mature [endoplasmic reticulum]

6628. Importing YLR382C into m
   YLR382C_peptide [cytoplasm] -> YLR382C_peptide [mitochondrion]

6629. export YLR382C subunit from m
   YLR382C_subunit [mitochondrion] -> YLR382C_subunit [cytoplasm]

6630. YLR386W_Post_translation_PSTA_sec_BIP_NEFS_complex
   22 H2O [cytoplasm] + 22 ATP [cytoplasm] + YLR386W_translocate_3 [cytoplasm] -> 22 H+ [cytoplasm] + 22 phosphate [cytoplasm] + 22 ADP [cytoplasm] + YLR386W [endoplasmic reticulum]

6631. YLR386W_Survaliancecplx formation of misfoled protein_Yos9p_Hrd1p_Hrd3p
   8 Ubiquitin_for_Transfer [cytoplasm] + YLR386W_misf_G5 [endoplasmic reticulum] -> 8 Ubiquitin [cytoplasm] + YLR386W_misf_G6 [cytoplasm]

6632. YLR386W_COPII_common_ERGLA_Sec12p_Sar1p_Sec23p_Sec24p_Erv29p COPII formation
   YLR386W_COP_coated [endoplasmic reticulum] -> YLR386W_COP_coated [cytoplasm]

6633. YLR386W_COPII_common_ERGLA_Ypt1p_Uso1p_bug1p_Bet3p_Bet5p_Trs20p_Trs23p_Trs31p_Trs33p COPII fusion
   H2O [cytoplasm] + GTP [cytoplasm] + YLR386W_COP_coated [cytoplasm] -> H+ [cytoplasm] + phosphate [cytoplasm] + GDP [cytoplasm] + YLR386W [Golgi]

6634. YLR386W_mature_Direct vacuol transit pathway_Apl6p_Aps3p_Apm3p_Apl5p_Vam3p_Clc1p_Chc1p_Arf1p_Swa2p_Vps1p
   4 H2O [cytoplasm] + 4 GTP [cytoplasm] + YLR386W_mature [Golgi] -> 4 H+ [cytoplasm] + 4 phosphate [cytoplasm] + 4 GDP [cytoplasm] + YLR386W_folding [vacuolar membrane]

6635. r_3216_complex_formation
   YLR386W_folding [vacuolar membrane] + YNL325C_folding [vacuolar membrane] -> r_3216_complex [cytoplasm]

6636. r_3217_complex_formation
   YLR386W_folding [vacuolar membrane] + YNL325C_folding [vacuolar membrane] -> r_3217_complex [cytoplasm]

6637. r_3218_complex_formation
   YLR386W_folding [vacuolar membrane] + YNL325C_folding [vacuolar membrane] -> r_3218_complex [cytoplasm]

6638. r_3219_complex_formation
   YLR386W_folding [vacuolar membrane] + YNL325C_folding [vacuolar membrane] -> r_3219_complex [cytoplasm]

6639. r_3220_complex_formation
   YLR386W_folding [vacuolar membrane] + YNL325C_folding [vacuolar membrane] -> r_3220_complex [cytoplasm]

6640. r_3221_complex_formation
   YLR386W_folding [vacuolar membrane] + YNL325C_folding [vacuolar membrane] -> r_3221_complex [cytoplasm]

6641. r_3222_complex_formation
   YLR386W_folding [vacuolar membrane] + YNL325C_folding [vacuolar membrane] -> r_3222_complex [cytoplasm]

6642. r_3223_complex_formation
   YLR386W_folding [vacuolar membrane] + YNL325C_folding [vacuolar membrane] -> r_3223_complex [cytoplasm]

6643. Importing YLR393W into m
   YLR393W_peptide [cytoplasm] -> YLR393W_peptide [mitochondrion]

6644. export YLR393W subunit from m
   YLR393W_subunit [mitochondrion] -> YLR393W_subunit [cytoplasm]

6645. Importing YLR395C into m
   YLR395C_peptide [cytoplasm] -> YLR395C_peptide [mitochondrion]

6646. export YLR395C subunit from m
   YLR395C_subunit [mitochondrion] -> YLR395C_subunit [cytoplasm]

6647. Importing YLR420W into n
   YLR420W_peptide [cytoplasm] -> YLR420W_peptide [nucleus]

6648. export YLR420W subunit from n
   YLR420W_subunit [nucleus] -> YLR420W_subunit [cytoplasm]

6649. YLR447C_Post_translation_PSTA_sec_BIP_NEFS_complex
   9 H2O [cytoplasm] + 9 ATP [cytoplasm] + YLR447C_translocate_3 [cytoplasm] -> 9 H+ [cytoplasm] + 9 phosphate [cytoplasm] + 9 ADP [cytoplasm] + YLR447C [endoplasmic reticulum]

6650. YLR447C_Survaliancecplx formation of misfoled protein_Yos9p_Hrd1p_Hrd3p
   8 Ubiquitin_for_Transfer [cytoplasm] + YLR447C_misf_G5 [endoplasmic reticulum] -> 8 Ubiquitin [cytoplasm] + YLR447C_misf_G6 [cytoplasm]

6651. YLR447C_COPII_common_ERGLA_Sec12p_Sar1p_Sec23p_Sec24p_Erv29p COPII formation
   YLR447C_COP_coated [endoplasmic reticulum] -> YLR447C_COP_coated [cytoplasm]

6652. YLR447C_COPII_common_ERGLA_Ypt1p_Uso1p_bug1p_Bet3p_Bet5p_Trs20p_Trs23p_Trs31p_Trs33p COPII fusion
   H2O [cytoplasm] + GTP [cytoplasm] + YLR447C_COP_coated [cytoplasm] -> H+ [cytoplasm] + phosphate [cytoplasm] + GDP [cytoplasm] + YLR447C [Golgi]

6653. YLR447C_mature_Direct vacuol transit pathway_Apl6p_Aps3p_Apm3p_Apl5p_Vam3p_Clc1p_Chc1p_Arf1p_Swa2p_Vps1p
   4 H2O [cytoplasm] + 4 GTP [cytoplasm] + YLR447C_mature [Golgi] -> 4 H+ [cytoplasm] + 4 phosphate [cytoplasm] + 4 GDP [cytoplasm] + YLR447C_folding [vacuolar membrane]

6654. YLR450W Signal peptidase
   H2O [cytoplasm] + YLR450W_translocate_3 [cytoplasm] -> YLR450W [endoplasmic reticulum] + YLR450W_sp [endoplasmic reticulum]

6655. YLR450W_export sp to cytosol
   YLR450W_sp [endoplasmic reticulum] -> YLR450W_sp [cytoplasm]

6656. YLR450W M9 ERADM sec Sbh1p Sss1p Ssh1p Cdc48p Ubx2p Ufd1p Npl4p complex
   8 Ubiquitin_for_Transfer [cytoplasm] + YLR450W_M9_misf_G5 [endoplasmic reticulum] -> 8 Ubiquitin [cytoplasm] + YLR450W_M9_misf_G6 [cytoplasm]

6657. YLR450W M9 ERAD sec Dsk2p Rad23p Png1p Uba1p complex
   YLR450W_M9_misf_G6 [cytoplasm] -> 4 N-acetyl-alpha-D-glucosamine 1-phosphate [cytoplasm] + 14 D-mannose [endoplasmic reticulum] + YLR450W_misfolding [cytoplasm]

6658. YLR450W_M8_COPII_common_ERGLA_Sec12p_Sar1p_Sec23p_Sec24p_Erv29p COPII formation
   YLR450W_M8_COP_coated [endoplasmic reticulum] -> YLR450W_M8_COP_coated [cytoplasm]

6659. YLR450W_M8_COPII_common_ERGLA_Ypt1p_Uso1p_bug1p_Bet3p_Bet5p_Trs20p_Trs23p_Trs31p_Trs33p COPII fusion
   H2O [cytoplasm] + GTP [cytoplasm] + YLR450W_M8_COP_coated [cytoplasm] -> H+ [cytoplasm] + phosphate [cytoplasm] + GDP [cytoplasm] + YLR450W_M8 [Golgi]

6660. YLR450W M8 GNG G4 mature GLER COPI formation Arf1p Gea1p Gea2p Rer1p Erd2p Cop1p Sec26p Sec27p Sec21p Ret2p Sec28p Ret3p
   2 H2O [cytoplasm] + 2 GTP [cytoplasm] + YLR450W_M8_GNG_G4_mature [Golgi] -> 2 H+ [cytoplasm] + 2 phosphate [cytoplasm] + 2 GDP [cytoplasm] + YLR450W_M8_GNG_G4_mature_COPI_G1 [cytoplasm]

6661. YLR450W M8 GNG G4 mature GLER COPI uncoating and fission Rer1p Ret2p Cop1p Sec27p Sec21p Bet1p
   YLR450W_M8_GNG_G4_mature_COPI_G1 [cytoplasm] -> YLR450W_mature [endoplasmic reticulum]

6662. YLR450W_M8_GNG_G4_mature_GLER3_final demand
   YLR450W_mature [endoplasmic reticulum] -> YLR450W_folding [endoplasmic reticulum membrane]

6663. r_0558_1_complex_formation
   YLR450W_folding [endoplasmic reticulum membrane] -> r_0558_1_complex [cytoplasm]

6664. Importing YML004C into n
   YML004C_peptide [cytoplasm] -> YML004C_peptide [nucleus]

6665. export YML004C subunit from n
   YML004C_subunit [nucleus] -> YML004C_subunit [cytoplasm]

6666. Importing YML008C into m
   YML008C_peptide [cytoplasm] -> YML008C_peptide [mitochondrion]

6667. export YML008C subunit from m
   YML008C_subunit [mitochondrion] -> YML008C_subunit [cytoplasm]

6668. Importing YML042W into m
   YML042W_peptide [cytoplasm] -> YML042W_peptide [mitochondrion]

6669. export YML042W subunit from m
   YML042W_subunit [mitochondrion] -> YML042W_subunit [cytoplasm]

6670. Importing YML054C into m
   YML054C_peptide [cytoplasm] -> YML054C_peptide [mitochondrion]

6671. export YML054C subunit from m
   YML054C_subunit [mitochondrion] -> YML054C_subunit [cytoplasm]

6672. YML059C_Post_translation_PSTA_sec_BIP_NEFS_complex
   42 H2O [cytoplasm] + 42 ATP [cytoplasm] + YML059C_translocate_3 [cytoplasm] -> 42 H+ [cytoplasm] + 42 phosphate [cytoplasm] + 42 ADP [cytoplasm] + YML059C [endoplasmic reticulum]

6673. YML059C_ERADM_sec_Sbh1p_Sss1p_Ssh1p_Cdc48p_Ubx2p_Ufd1p_Npl4p_complex
   8 Ubiquitin_for_Transfer [cytoplasm] + YML059C_misf_G5 [endoplasmic reticulum] -> 8 Ubiquitin [cytoplasm] + YML059C_misf_G6 [cytoplasm]

6674. YML059C_COPII_common_ERGLA_Sec12p_Sar1p_Sec23p_Sec24p_Erv29p COPII formation
   YML059C_COP_coated [endoplasmic reticulum] -> YML059C_COP_coated [cytoplasm]

6675. YML059C_COPII_common_ERGLA_Ypt1p_Uso1p_bug1p_Bet3p_Bet5p_Trs20p_Trs23p_Trs31p_Trs33p COPII fusion
   H2O [cytoplasm] + GTP [cytoplasm] + YML059C_COP_coated [cytoplasm] -> H+ [cytoplasm] + phosphate [cytoplasm] + GDP [cytoplasm] + YML059C [Golgi]

6676. YML059C mature GLER COPI formation Arf1p Gea1p Gea2p Rer1p Erd2p Cop1p Sec26p Sec27p Sec21p Ret2p Sec28p Ret3p
   2 H2O [cytoplasm] + 2 GTP [cytoplasm] + YML059C_mature [Golgi] -> 2 H+ [cytoplasm] + 2 phosphate [cytoplasm] + 2 GDP [cytoplasm] + YML059C_mature_COPI_G1 [cytoplasm]

6677. YML059C mature GLER COPI uncoating and fission Rer1p Ret2p Cop1p Sec27p Sec21p Bet1p
   YML059C_mature_COPI_G1 [cytoplasm] -> YML059C_mature [endoplasmic reticulum]

6678. YML059C_mature_GLER3_final demand
   YML059C_mature [endoplasmic reticulum] -> YML059C_folding [endoplasmic reticulum membrane]

6679. r_3022_complex_formation
   YML059C_folding [endoplasmic reticulum membrane] -> r_3022_complex [cytoplasm]

6680. r_3023_complex_formation
   YML059C_folding [endoplasmic reticulum membrane] -> r_3023_complex [cytoplasm]

6681. r_3024_complex_formation
   YML059C_folding [endoplasmic reticulum membrane] -> r_3024_complex [cytoplasm]

6682. r_3025_complex_formation
   YML059C_folding [endoplasmic reticulum membrane] -> r_3025_complex [cytoplasm]

6683. r_3026_complex_formation
   YML059C_folding [endoplasmic reticulum membrane] -> r_3026_complex [cytoplasm]

6684. r_3027_complex_formation
   YML059C_folding [endoplasmic reticulum membrane] -> r_3027_complex [cytoplasm]

6685. r_3028_complex_formation
   YML059C_folding [endoplasmic reticulum membrane] -> r_3028_complex [cytoplasm]

6686. r_3029_complex_formation
   YML059C_folding [endoplasmic reticulum membrane] -> r_3029_complex [cytoplasm]

6687. r_3030_complex_formation
   YML059C_folding [endoplasmic reticulum membrane] -> r_3030_complex [cytoplasm]

6688. r_3031_complex_formation
   YML059C_folding [endoplasmic reticulum membrane] -> r_3031_complex [cytoplasm]

6689. r_3032_complex_formation
   YML059C_folding [endoplasmic reticulum membrane] -> r_3032_complex [cytoplasm]

6690. r_3033_complex_formation
   YML059C_folding [endoplasmic reticulum membrane] -> r_3033_complex [cytoplasm]

6691. YML075C Signal peptidase
   H2O [cytoplasm] + YML075C_translocate_3 [cytoplasm] -> YML075C [endoplasmic reticulum] + YML075C_sp [endoplasmic reticulum]

6692. YML075C_export sp to cytosol
   YML075C_sp [endoplasmic reticulum] -> YML075C_sp [cytoplasm]

6693. YML075C M9 ERADM sec Sbh1p Sss1p Ssh1p Cdc48p Ubx2p Ufd1p Npl4p complex
   8 Ubiquitin_for_Transfer [cytoplasm] + YML075C_M9_misf_G5 [endoplasmic reticulum] -> 8 Ubiquitin [cytoplasm] + YML075C_M9_misf_G6 [cytoplasm]

6694. YML075C M9 ERAD sec Dsk2p Rad23p Png1p Uba1p complex
   YML075C_M9_misf_G6 [cytoplasm] -> 12 N-acetyl-alpha-D-glucosamine 1-phosphate [cytoplasm] + 42 D-mannose [endoplasmic reticulum] + YML075C_misfolding [cytoplasm]

6695. YML075C_M8_COPII_common_ERGLA_Sec12p_Sar1p_Sec23p_Sec24p_Erv29p COPII formation
   YML075C_M8_COP_coated [endoplasmic reticulum] -> YML075C_M8_COP_coated [cytoplasm]

6696. YML075C_M8_COPII_common_ERGLA_Ypt1p_Uso1p_bug1p_Bet3p_Bet5p_Trs20p_Trs23p_Trs31p_Trs33p COPII fusion
   H2O [cytoplasm] + GTP [cytoplasm] + YML075C_M8_COP_coated [cytoplasm] -> H+ [cytoplasm] + phosphate [cytoplasm] + GDP [cytoplasm] + YML075C_M8 [Golgi]

6697. YML075C M8 GNG G4 mature GLER COPI formation Arf1p Gea1p Gea2p Rer1p Erd2p Cop1p Sec26p Sec27p Sec21p Ret2p Sec28p Ret3p
   2 H2O [cytoplasm] + 2 GTP [cytoplasm] + YML075C_M8_GNG_G4_mature [Golgi] -> 2 H+ [cytoplasm] + 2 phosphate [cytoplasm] + 2 GDP [cytoplasm] + YML075C_M8_GNG_G4_mature_COPI_G1 [cytoplasm]

6698. YML075C M8 GNG G4 mature GLER COPI uncoating and fission Rer1p Ret2p Cop1p Sec27p Sec21p Bet1p
   YML075C_M8_GNG_G4_mature_COPI_G1 [cytoplasm] -> YML075C_mature [endoplasmic reticulum]

6699. YML075C_M8_GNG_G4_mature_GLER3_final demand
   YML075C_mature [endoplasmic reticulum] -> YML075C_folding [endoplasmic reticulum membrane]

6700. r_0558_2_complex_formation
   YML075C_folding [endoplasmic reticulum membrane] -> r_0558_2_complex [cytoplasm]

6701. Importing YML081C_A into m
   YML081C_A_peptide [cytoplasm] -> YML081C_A_peptide [mitochondrion]

6702. export YML081C_A subunit from m
   YML081C_A_subunit [mitochondrion] -> YML081C_A_subunit [cytoplasm]

6703. Importing YML082W into n
   YML082W_peptide [cytoplasm] -> YML082W_peptide [nucleus]

6704. export YML082W subunit from n
   YML082W_subunit [nucleus] -> YML082W_subunit [cytoplasm]

6705. Importing YML086C into m
   YML086C_peptide [cytoplasm] -> YML086C_peptide [mitochondrion]

6706. export YML086C subunit from m
   YML086C_subunit [mitochondrion] -> YML086C_subunit [cytoplasm]

6707. Importing YML106W into n
   YML106W_peptide [cytoplasm] -> YML106W_peptide [nucleus]

6708. export YML106W subunit from n
   YML106W_subunit [nucleus] -> YML106W_subunit [cytoplasm]

6709. Importing YML110C into m
   YML110C_peptide [cytoplasm] -> YML110C_peptide [mitochondrion]

6710. export YML110C subunit from m
   YML110C_subunit [mitochondrion] -> YML110C_subunit [cytoplasm]

6711. Importing YML120C into m
   YML120C_peptide [cytoplasm] -> YML120C_peptide [mitochondrion]

6712. export YML120C subunit from m
   YML120C_subunit [mitochondrion] -> YML120C_subunit [cytoplasm]

6713. YML123C_Post_translation_PSTA_sec_BIP_NEFS_complex
   15 H2O [cytoplasm] + 15 ATP [cytoplasm] + YML123C_translocate_3 [cytoplasm] -> 15 H+ [cytoplasm] + 15 phosphate [cytoplasm] + 15 ADP [cytoplasm] + YML123C [endoplasmic reticulum]

6714. YML123C_Survaliancecplx formation of misfoled protein_Yos9p_Hrd1p_Hrd3p
   8 Ubiquitin_for_Transfer [cytoplasm] + YML123C_misf_G5 [endoplasmic reticulum] -> 8 Ubiquitin [cytoplasm] + YML123C_misf_G6 [cytoplasm]

6715. YML123C_COPII_common_ERGLA_Sec12p_Sar1p_Sec23p_Sec24p_Erv29p COPII formation
   YML123C_COP_coated [endoplasmic reticulum] -> YML123C_COP_coated [cytoplasm]

6716. YML123C_COPII_common_ERGLA_Ypt1p_Uso1p_bug1p_Bet3p_Bet5p_Trs20p_Trs23p_Trs31p_Trs33p COPII fusion
   H2O [cytoplasm] + GTP [cytoplasm] + YML123C_COP_coated [cytoplasm] -> H+ [cytoplasm] + phosphate [cytoplasm] + GDP [cytoplasm] + YML123C [Golgi]

6717. YML123C mature LDSV Arf1p Sec3p Sec5p Sec6p Sec8p Sec10p Sec15p Exo70p Exo84p Sec4p Chc1p Clc1p
   H2O [cytoplasm] + GTP [cytoplasm] + YML123C_mature [Golgi] -> H+ [cytoplasm] + phosphate [cytoplasm] + GDP [cytoplasm] + YML123C_folding [cell envelope]